One subsystem of H. lacustris strain nies (asaldivar93/haematococcus_lacustris), a genome-scale metabolic model of an organism or community that the file does not name: 4 reactions and 4 genes.
The model file names no subsystems; reactions are grouped by the subsystem or pathway that their identifiers have in BiGG, VMH, KEGG or MetaCyc, so a group may be only a fragment of its pathway.

1. glyceraldehyde-3-phosphate dehydrogenase (NADP+) (phosphorylating), EC 1.2.1.13, 1.2.1.59
   3-Phospho-D-glyceroyl phosphate + H+ + NADPH => D-glyceraldehyde 3-phosphate + NADP+ + Phosphate  (chloroplast)
   Genes: KAJ9529197.1

2. Sedoheptulose 1,7-bisphosphate D-glyceraldehyde-3-phosphate-lyase, EC 4.1.2, 4.1.2.13
   Dihydroxyacetone phosphate + D-Erythrose 4-phosphate => Sedoheptulose 1,7-bisphosphate  (chloroplast)
   Genes: KAJ9510338.1

3. malate dehydrogenase (NADP+), EC 1.1.1.299, 1.1.1.82
   Oxaloacetate + H+ + NADPH => L-Malate + NADP+  (chloroplast)
   Genes: KAJ9531287.1

4. pyruvate phosphate dikinase, EC 2.7.9.1
   ATP + Phosphate + Pyruvate => AMP + 2 H+ + Phosphoenolpyruvate + Diphosphate  (chloroplast)
   Genes: KAJ9534507.1

Subsystem: Carbon fixation